One subsystem of Path2Models BMID000000142771, a genome-scale metabolic model of Helicobacter pylori Puno135: 11 reactions and 2 genes.
The model assigns no subsystems; reactions are grouped by the KEGG pathway of their KEGG reaction, so a group may be only a fragment of its pathway. Arrows are two-way because the pipeline did not curate directions.

1. (S)-2-Aceto-2-hydroxybutanoate:NADP+ oxidoreductase (isomerizing), EC 1.1.1.86, 5.4.99.3
   (S)-2-hydroxy-2-ethyl-3-oxobutanoate ⇌ (R)-3-hydroxy-3-methyl-2-oxopentanoate  (intracellular)
   Genes: HPPN135_01690

2. (R)-2,3-Dihydroxy-3-methylpentanoate:NADP+ oxidoreductase (isomerizing), EC 1.1.1.86
   H(+) + (R)-3-hydroxy-3-methyl-2-oxopentanoate + NADPH ⇌ (2R,3R)-2,3-dihydroxy-3-methylpentanoate + NADP(+)  (intracellular)
   Genes: HPPN135_01690

3. (R)-2,3-Dihydroxy-3-methylbutanoate:NADP+ oxidoreductase (isomerizing), EC 1.1.1.86
   H(+) + 3-hydroxy-3-methyl-2-oxobutanoate + NADPH ⇌ NADP(+) + 2,3-dihydroxy-3-methylbutanoate  (intracellular)
   Genes: HPPN135_01690

4. 2-Acetolactate methylmutase, EC 1.1.1.86, 5.4.99.3
   3-hydroxy-3-methyl-2-oxobutanoate ⇌ 2-acetyllactate  (intracellular)
   Genes: HPPN135_01690

5. L-Valine:pyruvate aminotransferase, EC 2.6.1.66
   3-methyl-2-oxobutanoate + L-alanine zwitterion ⇌ L-valine zwitterion + pyruvate  (intracellular)
   Genes: HPPN135_07425

6. L-Valine:2-oxoglutarate aminotransferase, EC 2.6.1.42, 2.6.1.6
   3-methyl-2-oxobutanoate + L-glutamate ⇌ L-valine zwitterion + 2-oxoglutarate  (intracellular)
   Genes: HPPN135_07425

7. L-Isoleucine:2-oxoglutarate aminotransferase, EC 2.6.1.42, 2.6.1.67
   2-oxoglutarate + L-isoleucine zwitterion ⇌ (S)-3-methyl-2-oxovalerate + L-glutamate  (intracellular)
   Genes: HPPN135_07425

8. L-Isoleucine:NAD+ oxidoreductase(deaminating), EC 1.4.1.9
   H2O + L-isoleucine zwitterion + NAD(+) ⇌ H(+) + NADH(2-) + NH4(+) + (S)-3-methyl-2-oxovalerate  (intracellular)
   Genes: HPPN135_07425

9. L-leucine:NAD+ oxidoreductase (deaminating), EC 1.4.1.9
   H(+) + NADH(2-) + NH4(+) + 4-methyl-2-oxopentanoate ⇌ L-leucine zwitterion + H2O + NAD(+)  (intracellular)
   Genes: HPPN135_07425

10. L-Leucine:2-oxoglutarate aminotransferase, EC 2.6.1.42, 2.6.1.6, 2.6.1.67
   4-methyl-2-oxopentanoate + L-glutamate ⇌ L-leucine zwitterion + 2-oxoglutarate  (intracellular)
   Genes: HPPN135_07425

11. L-Valine:NAD+ oxidoreductase(deaminating), EC 1.4.1.23, 1.4.1.9
   H(+) + NADH(2-) + NH4(+) + 3-methyl-2-oxobutanoate ⇌ L-valine zwitterion + H2O + NAD(+)  (intracellular)
   Genes: HPPN135_07425

Genes: HPPN135_07425, HPPN135_01690

Subsystem: Valine, leucine and isoleucine biosynthesis